C_acetobutylicum (DriesClose/Validation-PaRMMoSaHN): L-lysine degradation VI
Organism: an organism or community that the file does not name
3 reactions and 1 gene.

reaction | equation | compartment | EC | gene rule | PMID
L-2-Aminoadipate-6-semialdehyde:NAD(P)+ 6-oxidoreductase | PPi + alpha-Aminoadipoyl-C6-AMP => ATP + L-2-Aminoadipate | cytosol | 1.2.1.31 | BCPNCO_18690 | -
L-2-Aminoadipate-6-semialdehyde:NAD+ 6-oxidoreductase | H2O + NAD + 2-Aminoadipate 6-semialdehyde <=> 2 H+ + NADH + L-2-Aminoadipate | cytosol | 1.2.1.31 | BCPNCO_18690 | -
L-2-Aminoadipate-6-semialdehyde:NADP+ 6-oxidoreductase | H2O + NADP + 2-Aminoadipate 6-semialdehyde <=> 2 H+ + NADPH + L-2-Aminoadipate | cytosol | 1.2.1.31 | BCPNCO_18690 | -